Nitrogen metabolism in Synechococcus elongatus PCC 7942 = FACHB-805
Subsystem of Synechococcus elongatus PCC 7942_GCF_000012525.1.seed (wupeng1998/PEAR), a genome-scale metabolic model of Synechococcus elongatus PCC 7942 = FACHB-805. It holds 5 reactions and 6 genes.
The model file names no subsystems; reactions are grouped by the subsystem or pathway that their identifiers have in BiGG, VMH, KEGG or MetaCyc, so a group may be only a fragment of its pathway.

reaction | equation | compartment | EC | gene rule | PMID
carbonate hydro-lyase (carbon-dioxide-forming) | H+ + H2CO3 <-> H2O + CO2 | cytosol | 4.2.1.1 | WP_011242481.1 or WP_011378036.1 or WP_011055160.1 | -
Ammonia:ferredoxin oxidoreductase | 2 H2O + NH3 + 6 Oxidizedferredoxin <-> 8 H+ + Nitrite + 6 Reducedferredoxin | cytosol | 1.7.7.1 | WP_011242624.1 | -
ammonium-hydroxide:NADP+ oxidoreductase | 3 NADH + 5 H+ + Nitrite -> 2 H2O + 3 NAD + NH3 | cytosol | 1.6.6.-, 1.7.1.15, 1.7.1.4 | WP_011377931.1 | -
Cyanate C-N-lyase | H+ + H2CO3 + Cyanate <-> CO2 + Carbamate | cytosol | 4.2.1.104 | WP_011244299.1 | -
carbamate hydro-lyase | 2 H+ + Carbamate -> CO2 + NH3 | cytosol | 3.5.1.110, 4.2.1.104 | - | -